Pyruvate metabolism in Erythrobacter litoralis (strain HTCC2594)
Subsystem of Path2Models BMID000000141176, a genome-scale metabolic model of Erythrobacter litoralis (strain HTCC2594). It holds 39 reactions and 65 genes.
The model assigns no subsystems; reactions are grouped by the KEGG pathway of their KEGG reaction, so a group may be only a fragment of its pathway. Arrows are two-way because the pipeline did not curate directions.

- CoA + acetoacetyl-CoA(4-) <-> 2 acetyl-CoA(4-) in the intracellular. Acetyl-CoA:acetyl-CoA C-acetyltransferase (EC 2.3.1.16, 2.3.1.9), encoded by ELI_00045 or ELI_00285 or ELI_01475 or ELI_06705 or ELI_12035 or ELI_12090.
- dihydrolipoylprotein + acetyl-CoA(4-) <-> CoA + [Dihydrolipoyllysine-residue acetyltransferase] S-acetyldihydrolipoyllysine in the intracellular. acetyl-CoA:enzyme N6-(dihydrolipoyl)lysine S-acetyltransferase (EC 2.3.1.12), encoded by ELI_06130 or ELI_06145 or ELI_06400 or ELI_06405 or ELI_08010.
- H(+) + [Dihydrolipoyllysine-residue acetyltransferase] S-acetyldihydrolipoyllysine + Thiamine diphosphate <-> 2-Hydroxyethyl-ThPP + Enzyme N6-(lipoyl)lysine in the intracellular. R03270 (EC 1.2.4.1), encoded by ELI_06400 or ELI_06405 or ELI_06130 or ELI_06145 or ELI_08010.
- H(+) + H(+) + pyruvate + Thiamine diphosphate <-> CO(2) + 2-Hydroxyethyl-ThPP in the intracellular. pyruvate:thiamin diphosphate acetaldehydetransferase (decarboxylating) (EC 1.2.4.1, 2.2.1.6, 4.1.1.1), encoded by ELI_06400 or ELI_06405 or ELI_03930 or ELI_04475 or ELI_05510 or ELI_05515 or ELI_06130 or ELI_06145 or ELI_08010 or MetaCyc_GHLE_997_MONOMER or MetaCyc_GHLE_1310_MONOMER or MetaCyc_GHLE_1309_MONOMER.
- CO(2) + ADP + phosphoenolpyruvate <-> ATP + oxaloacetate in the intracellular. ATP:oxaloacetate carboxy-lyase (transphosphorylating;phosphoenolpyruvate-forming) (EC 4.1.1.49), encoded by ELI_02140 or ELI_00525 or MetaCyc_GHLE_113_MONOMER or MetaCyc_GHLE_440_MONOMER.
- H(+) + NADH(2-) + oxaloacetate <-> NAD(+) + (S)-malate in the intracellular. (S)-malate:NAD+ oxidoreductase (EC 1.1.1.299, 1.1.1.37, 1.1.1.38), encoded by ELI_07980 or MetaCyc_GHLE_1628_MONOMER.
- H2O + fumarate(2-) <-> (S)-malate in the intracellular. (S)-malate hydro-lyase (fumarate-forming) (EC 4.2.1.2), encoded by ELI_12905 or MetaCyc_GHLE_2626_MONOMER.
- CO(2) + pyruvate + NADPH <-> NADP(+) + (S)-malate in the intracellular. (S)-Malate:NADP+ oxidoreductase(oxaloacetate-decarboxylating) (EC 1.1.1.38, 1.1.1.39, 1.1.1.40, 4.1.1.3), encoded by ELI_14205 or MetaCyc_GHLE_2889_MONOMER.
- H2O + acetyl-CoA(4-) + glyoxylate <-> H(+) + CoA + (S)-malate in the intracellular. acetyl-CoA:glyoxylate C-acetyltransferase (thioester-hydrolysing, carboxymethyl-forming) (EC 2.3.3.9, 4.1.3.2), encoded by ELI_08910 or MetaCyc_GHLE_1815_MONOMER.
- NAD(+) + (S)-malate <-> NADH(2-) + CO(2) + pyruvate in the intracellular. (S)-malate:NAD+ oxidoreductase (decarboxylating) (EC 1.1.1.38, 1.1.1.39, 1.1.1.40, 4.1.1.3), encoded by ELI_14205 or MetaCyc_GHLE_2889_MONOMER.
- H(+) + oxaloacetate + phosphate <-> CO(2) + H2O + phosphoenolpyruvate in the intracellular. phosphate:oxaloacetate carboxy-lyase (adding phosphate;phosphoenolpyruvate-forming) (EC 4.1.1.31), encoded by ELI_00525 or ELI_02140.
- H(+) + CO(2) + reduced ferredoxin + acetyl-CoA(4-) <-> CoA + oxidized ferredoxin + pyruvate in the intracellular. pyruvate:ferredoxin 2-oxidoreductase (CoA-acetylating) (EC 1.2.7.-, 1.2.7.1), encoded by ELI_06130 or ELI_06145 or ELI_06400 or ELI_06405 or ELI_08010.
- pyruvate + ATP <-> H(+) + ADP + phosphoenolpyruvate in the intracellular. ATP:pyruvate 2-O-phosphotransferase (EC 2.7.1.40), encoded by ELI_14485 or ELI_08860 or MetaCyc_GHLE_2945_MONOMER.
- pyruvate + ATP + phosphate <-> H(+) + diphosphate(3-) + AMP + phosphoenolpyruvate in the intracellular. ATP:pyruvate,phosphate phosphotransferase (EC 2.7.9.1), encoded by ELI_05870 or MetaCyc_GHLE_1202_MONOMER.
- pyruvate + ribonucleoside triphosphate <-> ribonucleoside diphosphate + phosphoenolpyruvate in the intracellular. NTP:pyruvate O2-phosphotransferase (EC 2.7.1.40), encoded by ELI_14485.
- H(+) + oxaloacetate + GTP <-> CO(2) + GDP(2-) + phosphoenolpyruvate in the intracellular. GTP:oxaloacetate carboxy-lyase (adding GTP;phosphoenolpyruvate-forming) (EC 4.1.1.32), encoded by ELI_00525 or ELI_02140 or MetaCyc_GHLE_113_MONOMER.
- H(+) + CO(2) + phosphoenolpyruvate + IDP <-> ITP(3-) + oxaloacetate in the intracellular. ITP:oxaloacetate carboxy-lyase (adding ITP; phosphoenolpyruvate-forming) (EC 4.1.1.32, 4.1.1.49), encoded by ELI_00525 or ELI_02140.
- pyruvate + (S)-malate <-> (S)-lactate + oxaloacetate in the intracellular. (S)-Lactate:oxaloacetate oxidoreductase (EC 1.1.99.7), encoded by ELI_05490.
- 2 H(+) + pyruvate + 2 ferrocytochrome c <-> (S)-lactate + 2 ferricytochrome c in the intracellular. (S)-Lactate:ferricytochrome-c 2-oxidoreductase (EC 1.1.2.3), encoded by ELI_05490.
- H(+) + NADH(2-) + pyruvate <-> (S)-lactate + NAD(+) in the intracellular. (S)-Lactate:NAD+ oxidoreductase (EC 1.1.1.27), encoded by ELI_05490 or MetaCyc_GHLE_1628_MONOMER.
- H(+) + NADH(2-) + Enzyme N6-(lipoyl)lysine <-> dihydrolipoylprotein + NAD(+) in the intracellular. enzyme N6-(dihydrolipoyl)lysine:NAD+ oxidoreductase (EC 1.8.1.4), encoded by ELI_06145 or ELI_08010 or ELI_07065 or ELI_07070 or ELI_08000 or ELI_08005 or ELI_05155 or ELI_05160 or ELI_05165 or ELI_06130 or ELI_06400 or ELI_06405.
- H2O + acetaldehyde + NAD(+) <-> 2 H(+) + NADH(2-) + acetate in the intracellular. Acetaldehyde:NAD+ oxidoreductase (EC 1.17.1.4, 1.2.1.18, 1.2.1.19, 1.2.1.21, 1.2.1.22, 1.2.1.24, 1.2.1.28, 1.2.1.3, 1.2.1.31, 1.2.1.32, 1.2.1.36, 1.2.1.39, 1.2.1.41, 1.2.1.46, 1.2.1.47, 1.2.1.48, 1.2.1.5, 1.2.1.69, 1.2.1.8, 1.5.1.12), encoded by MetaCyc_GHLE_917_MONOMER or MetaCyc_GHLE_1779_MONOMER or MetaCyc_GHLE_1878_MONOMER.
- H(+) + acetate + ATP <-> diphosphate(3-) + acetyl AMP in the intracellular. ATP:acetate adenylyltransferase (EC 6.2.1.1), encoded by ELI_04660.
- H(+) + AMP + acetyl-CoA(4-) <-> CoA + acetyl AMP in the intracellular. acetyl adenylate:CoA acetyltransferase (EC 6.2.1.1), encoded by ELI_04660.
- CO(2) + phosphoenolpyruvate + phosphate <-> diphosphate(3-) + oxaloacetate in the intracellular. diphosphate:oxaloacetate carboxy-lyase (transphosphorylating;phosphoenolpyruvate-forming) (EC 4.1.1.38), encoded by MetaCyc_GHLE_113_MONOMER.
- H(+) + oxaloacetate + NADPH <-> NADP(+) + (S)-malate in the intracellular. (S)-malate:NADP+ oxidoreductase (EC 1.1.1.299, 1.1.1.82), encoded by ELI_07980.
- H2O + NADP(+) + acetaldehyde <-> 2 H(+) + acetate + NADPH in the intracellular. Acetaldehyde:NADP+ oxidoreductase (EC 1.2.1.3, 1.2.1.4, 1.2.1.5), no gene assigned.
- CoA + acetate + ATP <-> acetyl-CoA(4-) + ADP + phosphate in the intracellular. Acetate:CoA ligase (ADP-forming) (EC 6.2.1.13), encoded by ELI_04660 or MetaCyc_GHLE_953_MONOMER.
- H2O + acetyl-CoA(4-) + 3-methyl-2-oxobutanoate <-> H(+) + CoA + (2S)-2-isopropylmalate(2-) in the intracellular. acetyl-CoA:3-methyl-2-oxobutanoate C-acetyltransferase (thioester-hydrolysing, carboxymethyl-forming) (EC 2.3.3.13, 4.1.3.12), encoded by ELI_05465 or MetaCyc_GHLE_1120_MONOMER.
- H(+) + malonyl-CoA(5-) + ADP + phosphate <-> acetyl-CoA(4-) + ATP + bicarbonate in the intracellular. Acetyl-CoA:carbon-dioxide ligase (ADP-forming) (EC 6.4.1.2), encoded by ELI_03100 or ELI_03105 or ELI_04990 or ELI_07600.
- CoA + pyruvate <-> acetyl-CoA(4-) + formate in the intracellular. Acetyl-CoA:formate C-acetyltransferase (EC 1.97.1.4, 2.3.1.54), encoded by ELI_06130 or ELI_06145 or ELI_06400 or ELI_06405 or ELI_08010.
- CoA + acetyl phosphate(2-) <-> acetyl-CoA(4-) + phosphate in the intracellular. acetyl-CoA:phosphate acetyltransferase (EC 2.3.1.8), encoded by MetaCyc_GHLE_2889_MONOMER.
- H(+) + NADH(2-) + acetyl-CoA(4-) <-> CoA + acetaldehyde + NAD(+) in the intracellular. acetaldehyde:NAD+ oxidoreductase (CoA-acetylating) (EC 1.2.1.10), encoded by MetaCyc_GHLE_917_MONOMER or MetaCyc_GHLE_1878_MONOMER.
- H(+) + NADH(2-) + pyruvate <-> (R)-lactate + NAD(+) in the intracellular. (R)-Lactate:NAD+ oxidoreductase (EC 1.1.1.28), no gene assigned.
- H(+) + (R)-lactate + glutathione <-> (R)-S-lactoylglutathionate(1-) + H2O in the intracellular. (R)-S-Lactoylglutathione hydrolase (EC 3.1.2.6), encoded by ELI_07510 or MetaCyc_GHLE_1533_MONOMER or MetaCyc_GHLE_1761_MONOMER.
- methylglyoxal + glutathione <-> (R)-S-lactoylglutathionate(1-) in the intracellular. (R)-S-Lactoylglutathione methylglyoxal-lyase (isomerizing) (EC 4.4.1.5), encoded by ELI_01235 or MetaCyc_GHLE_257_MONOMER or MetaCyc_GHLE_1000_MONOMER.
- acetyl phosphate(2-) + ADP <-> acetate + ATP in the intracellular. ATP:acetate phosphotransferase (EC 2.7.2.1, 2.7.2.15), encoded by MetaCyc_GHLE_1930_MONOMER.
- H2O + pyruvate + ATP <-> 2 H(+) + AMP + phosphoenolpyruvate + phosphate in the intracellular. ATP:pyruvate,water phosphotransferase (EC 2.7.9.2), encoded by ELI_14485 or MetaCyc_GHLE_1202_MONOMER.
- succinate(2-) + Ubiquinone <-> Ubiquinol + fumarate(2-) in the intracellular. Succinate:ubiquinone oxidoreductase (EC 1.3.5.1), encoded by ELI_06795 or ELI_07155 or ELI_07160 or ELI_07165.